# Histidine metabolism - Burkholderia mallei NCTC 10229
KEGG pathway bml00340
Organism: Burkholderia mallei NCTC 10229 (Prokaryotes > Bacteria > Betaproteobacteria > Burkholderia)
Genes are placed on KEGG's reference pathway by orthology. The organism may not use every step.
Class: Metabolism > Amino acid metabolism

Histidine biosynthesis, PRPP => histidine (module M00026, complete in this genome):
1. 5-Phospho-alpha-D-ribose 1-diphosphate <=> 1-(5-Phospho-D-ribosyl)-ATP. 1-(5-Phospho-D-ribosyl)-ATP + Diphosphate <=> ATP + 5-Phospho-alpha-D-ribose 1-diphosphate (R01071, EC 2.4.2.17). Catalysed by ATP phosphoribosyltransferase: hisG (BMA10229_A1787); ATP phosphoribosyltransferase regulatory subunit: hisZ (BMA10229_A0072).
2. 1-(5-Phospho-D-ribosyl)-ATP => Phosphoribosyl-AMP. 1-(5-Phospho-D-ribosyl)-ATP + H2O <=> Phosphoribosyl-AMP + Diphosphate (R04035, EC 3.6.1.31). Catalysed by phosphoribosyl-ATP pyrophosphohydrolase: hisE (BMA10229_A1796).
3. Phosphoribosyl-AMP => 5-(5-Phospho-D-ribosylaminoformimino)-1-(5-phosphoribosyl)-imidazole-4-carboxamide. Phosphoribosyl-AMP + H2O <=> 5-(5-Phospho-D-ribosylaminoformimino)-1-(5-phosphoribosyl)-imidazole-4-carboxamide (R04037, EC 3.5.4.19). Catalysed by phosphoribosyl-AMP cyclohydrolase: hisI (BMA10229_A1795).
4. 5-(5-Phospho-D-ribosylaminoformimino)-1-(5-phosphoribosyl)-imidazole-4-carboxamide <=> N-(5'-Phospho-D-1'-ribulosylformimino)-5-amino-1-(5''-phospho-D-ribosyl)-4-imidazolecarboxamide (R04640, EC 5.3.1.16). Catalysed by phosphoribosylformimino-5-aminoimidazole carboxamide ribotide isomerase: hisA (BMA10229_A1793).
5. N-(5'-Phospho-D-1'-ribulosylformimino)-5-amino-1-(5''-phospho-D-ribosyl)-4-imidazolecarboxamide => D-erythro-1-(Imidazol-4-yl)glycerol 3-phosphate. N-(5'-Phospho-D-1'-ribulosylformimino)-5-amino-1-(5''-phospho-D-ribosyl)-4-imidazolecarboxamide + L-Glutamine <=> D-erythro-1-(Imidazol-4-yl)glycerol 3-phosphate + 1-(5'-Phosphoribosyl)-5-amino-4-imidazolecarboxamide + L-Glutamate (R04558, EC 4.3.2.10). Catalysed by imidazole glycerol-phosphate synthase subunit HisF: hisF (BMA10229_A1794); imidazole glycerol-phosphate synthase subunit HisH: hisH (BMA10229_A1792).
6. D-erythro-1-(Imidazol-4-yl)glycerol 3-phosphate => 3-(Imidazol-4-yl)-2-oxopropyl phosphate. D-erythro-1-(Imidazol-4-yl)glycerol 3-phosphate <=> 3-(Imidazol-4-yl)-2-oxopropyl phosphate + H2O (R03457, EC 4.2.1.19). Catalysed by imidazoleglycerol-phosphate dehydratase: hisB (BMA10229_A1790).
7. 3-(Imidazol-4-yl)-2-oxopropyl phosphate <=> L-Histidinol phosphate. L-Histidinol phosphate + 2-Oxoglutarate <=> 3-(Imidazol-4-yl)-2-oxopropyl phosphate + L-Glutamate (R03243, EC 2.6.1.9). Catalysed by histidinol-phosphate aminotransferase: hisC-2 (BMA10229_A1499), hisC-1 (BMA10229_A1789).
8. L-Histidinol phosphate => L-Histidinol. Reaction R03013. No gene is listed for this step.
9. L-Histidinol => L-Histidinal. L-Histidinol + NAD+ <=> L-Histidinal + NADH + H+ (R03012, EC 1.1.1.23). Catalysed by histidinol dehydrogenase: hisD (BMA10229_A1788).
10. L-Histidinal => L-Histidine. L-Histidinal + H2O + NAD+ <=> L-Histidine + NADH + H+ (R01163, EC 1.1.1.23). Catalysed by histidinol dehydrogenase: hisD.

Histidine degradation, histidine => N-formiminoglutamate => glutamate (module M00045, complete in this genome):
1. L-Histidine => Urocanate. L-Histidine <=> Urocanate + Ammonia (R01168, EC 4.3.1.3). Catalysed by histidine ammonia-lyase: hutH (BMA10229_A2919).
2. Urocanate => 4-Imidazolone-5-propanoate. 4-Imidazolone-5-propanoate <=> Urocanate + H2O (R02914, EC 4.2.1.49). Catalysed by urocanate hydratase: hutU (BMA10229_A2921).
3. 4-Imidazolone-5-propanoate => N-Formimino-L-glutamate. 4-Imidazolone-5-propanoate + H2O <=> N-Formimino-L-glutamate (R02288, EC 3.5.2.7). Catalysed by imidazolonepropionase: hutI (BMA10229_A2923).
4. N-Formimino-L-glutamate => N-Formyl-L-glutamate. N-Formimino-L-glutamate + H2O <=> N-Formyl-L-glutamate + Ammonia (R02286, EC 3.5.3.13). Catalysed by formimidoylglutamate deiminase: hutF (BMA10229_A2924).
5. N-Formyl-L-glutamate => L-Glutamate. N-Formyl-L-glutamate + H2O <=> Formate + L-Glutamate (R00525, EC 3.5.1.68). Catalysed by N-formylglutamate deformylase: hutG (BMA10229_A2925).

Further reactions:
Imidazole-4-acetaldehyde => Imidazole-4-acetate. Imidazole-4-acetaldehyde + NAD+ + H2O <=> Imidazole-4-acetate + NADH + H+ (R04065, EC 1.2.1.3). Catalysed by aldehyde dehydrogenase (NAD+): aldA (BMA10229_A0102), BMA10229_A3006.

Modules complete in this genome:
Histidine biosynthesis, PRPP => histidine (M00026)
Histidine degradation, histidine => N-formiminoglutamate => glutamate (M00045)
